# Nucleotide excision repair - Corynebacterium pseudotuberculosis 3/99-5
KEGG pathway cpl03420
Organism: Corynebacterium pseudotuberculosis 3/99-5 (Prokaryotes > Bacteria > Actinomycetota > Corynebacterium)
Projected from a reference pathway through KEGG orthologs, so not all of it need apply to this organism.
Class: Genetic Information Processing > Replication and repair

Nucleotide excision repair (NER) is a mechanism to recognize and repair bulky DNA damage caused by compounds, environmental carcinogens, and exposure to UV-light. In humans hereditary defects in the NER pathway are linked to at least three diseases: xeroderma pigmentosum (XP), Cockayne syndrome (CS), and trichothiodystrophy (TTD). The repair of damaged DNA involves at least 30 polypeptides within two different sub-pathways of NER known as transcription-coupled repair (TCR-NER) and global genome repair (GGR-NER). TCR refers to the expedited repair of lesions located in the actively transcribed strand of genes by RNA polymerase II (RNAP II). In GGR-NER the first step of damage recognition involves XPC-hHR23B complex together with XPE complex (in prokaryotes, uvrAB complex). The following steps of GGR-NER and TCR-NER are similar.

Genes:
* mfd (Cp3995_0721): Transcription-repair-coupling factor [K03723; EC 5.6.2.4]
* uvrA (Cp3995_0956): UvrABC system protein A [K03701]
* uvrB (Cp3995_0951): UvrABC system protein B [K03702]
* uvrC (Cp3995_1135): UvrABC system protein C [K03703]
* uvrD (Cp3995_0550): DNA helicase, UvrD/REP type [K03657; EC 5.6.2.4]
* uvrD (Cp3995_0553): DNA helicase II [K03657; EC 5.6.2.4]
* pcrA (Cp3995_0652): ATP-dependent DNA helicase pcrA [K03657; EC 5.6.2.4]
* polA (Cp3995_0945): DNA polymerase I [K02335; EC 2.7.7.7]
* ligA (Cp3995_0882): NAD-dependent DNA ligase LigA [K01972; EC 6.5.1.2]
* uvrB (Cp3995_0600): UvrABC system protein B [K10843; EC 5.6.2.4]
